# Base excision repair - Microbacterium sp. J1-1
KEGG pathway micj03410
Organism: Microbacterium sp. J1-1 (Prokaryotes > Bacteria > Actinomycetota > Microbacterium)
Derived from the reference map by orthology, which does not show that the pathway is active here.
Only part of this genome's gene assignments is listed here.
Class: Genetic Information Processing > Replication and repair

[Genes]
  ligA (LRQ07_08280): DNA ligase (NAD+) [K01972; EC 6.5.1.2]
  polA (LRQ07_08735): DNA polymerase I [K02335; EC 2.7.7.7]
